Porphyrin and chlorophyll metabolism in an organism or community that the file does not name
Subsystem of bin18.mdl (vicru93/Community-scale-metabolic-modelling-in-AD), a genome-scale metabolic model of an organism or community that the file does not name. It holds 36 reactions and 32 genes.
The model file names no subsystems; reactions are grouped by the subsystem or pathway that their identifiers have in BiGG, VMH, KEGG or MetaCyc, so a group may be only a fragment of its pathway.

reaction | equation | compartment | EC | gene rule | PMID
rxn03535_c0: ATP:cob(I)yrinic acid-a,c-diamide Cobeta-adenosyltransferase | ATP + H+ + Cob(I)yrinate diamide → Triphosphate + Adenosyl cobyrinate diamide | cytosol | 2.5.1.17 | bin18.fa_assembly.RAST.CDS.241 | -
rxn42230_c0: [c0] | 2 ATP + Reduced-Flavoproteins + 2 Cbi(II) ⇌ 3 H+ + 2 Triphosphate + 2 Adenosyl cobinamide + Oxidized-Flavoproteins | cytosol | 2.5.1.17 | bin18.fa_assembly.RAST.CDS.241 or bin18.fa_assembly.RAST.CDS.241 | -
rxn01084_c0: ATP:cob(I)alamin Co-beta-adenosyltransferase | ATP + Cbl ⇌ Calomide + Triphosphate | cytosol | 2.5.1.17 | bin18.fa_assembly.RAST.CDS.241 | -
rxn03536_c0: Adenosyl cobinamide kinase | ATP + Adenosyl cobinamide → ADP + H+ + Adenosyl cobinamide phosphate | cytosol | 2.7.1.156 | - | -
rxn03537_c0: Adenosyl cobinamide phosphate guanyltransferase | GTP + Adenosyl cobinamide phosphate → Adenosylcobinamide-GDP + PPi + H+ | cytosol | 2.7.7.62 | - | -
rxn03538_c0: Adenosylcobalamin 5'-phosphate synthase | alpha-Ribazole + Adenosylcobinamide-GDP → H+ + GMP + Calomide | cytosol | 2.7.8.26 | - | -
rxn03540_c0: adenosylcobyric acid synthase (glutamine-hydrolysing) | 4 H2O + 4 ATP + 4 L-Glutamine + Adenosyl cobyrinate diamide → 4 ADP + 4 Phosphate + 4 L-Glutamate + 4 H+ + Adenosylcobyric acid | cytosol | 6.3.5.10 | bin18.fa_assembly.RAST.CDS.1267_mRNA and bin18.fa_assembly.RAST.CDS.1267 | -
rxn04384_c0: adenosylcobyric acid:(R)-1-aminopropan-2-yl phosphate ligase | ATP + (R)-1-Aminopropan-2-yl phosphate + Adenosylcobyric acid → ADP + Phosphate + H+ + Adenosyl cobinamide phosphate | cytosol | 6.3.1.10 | bin18.fa_assembly.RAST.CDS.1228_mRNA and bin18.fa_assembly.RAST.CDS.1228 | -
rxn05054_c0: adenosylcobyric acid:(R)-1-aminopropan-2-ol ligase (ADP-forming) | ATP + 1-Aminopropan-2-ol + Adenosylcobyric acid → ADP + Phosphate + H+ + Adenosyl cobinamide | cytosol | 6.3.1.10 | bin18.fa_assembly.RAST.CDS.1228_mRNA and bin18.fa_assembly.RAST.CDS.1228 | -
rxn04385_c0: L-threonine-O-3-phosphate carboxy-lyase | H+ + L-Threonine phosphate → CO2 + (R)-1-Aminopropan-2-yl phosphate | cytosol | 4.1.1.81 | bin18.fa_assembly.RAST.CDS.1229_mRNA and bin18.fa_assembly.RAST.CDS.1229 | -
rxn00074_c0: cob(I)alamin:NAD+ oxidoreductase | NAD + H+ + 2 Cbl ⇌ NADH + 2 Vitamin B12r | cytosol | 1.16.1.4 | bin18.fa_assembly.RAST.CDS.245 | -
rxn05029_c0: ATP:cobinamide Cobeta-adenosyltransferase | ATP + H+ + Cobinamide → Triphosphate + Adenosyl cobinamide | cytosol | 2.5.1.17 | bin18.fa_assembly.RAST.CDS.241 or bin18.fa_assembly.RAST.CDS.241 | -
rxn02897_c0: Nicotinate-nucleotide:dimethylbenzimidazole phospho-D-ribosyltransferase | Nicotinate ribonucleotide + Dimethylbenzimidazole ⇌ H+ + Niacin + alpha-Ribazole 5'-phosphate | cytosol | 2.4.2.21 | bin18.fa_assembly.RAST.CDS.252 and bin18.fa_assembly.RAST.CDS.252_mRNA | -
rxn03150_c0: alpha-ribazole 5-phosphate phosphatase | H2O + alpha-Ribazole 5'-phosphate → alpha-Ribazole + Phosphate | cytosol | 3.1.3.73 | - | -
rxn04047_c0: precorrin-3B C17-methyltransferase | S-Adenosyl-L-methionine + Cobalt-precorrin 3 ⇌ S-Adenosyl-homocysteine + Cobalt-precorrin 4 | cytosol | 2.1.1.131 | bin18.fa_assembly.RAST.CDS.1234_mRNA and bin18.fa_assembly.RAST.CDS.1234 | -
rxn04048_c0: cobalt-precorrin-4 methyltransferase | S-Adenosyl-L-methionine + Cobalt-precorrin 4 ⇌ S-Adenosyl-homocysteine + H+ + Cobalt-precorrin 5 | cytosol | 2.1.1.133 | bin18.fa_assembly.RAST.CDS.1232 and bin18.fa_assembly.RAST.CDS.1232_mRNA | -
rxn07587_c0: S-adenosyl-L-methionine:cobalt-precorrin-5B (C1)-methyltransferase | S-Adenosyl-L-methionine + Cobalt-precorrin 5B ⇌ S-Adenosyl-homocysteine + H+ + Cobalt-precorrin 6 | cytosol | 2.1.1.195 | bin18.fa_assembly.RAST.CDS.1230 and bin18.fa_assembly.RAST.CDS.1230_mRNA | -
rxn07588_c0: rxn07588 | S-Adenosyl-L-methionine + Cobalt-precorrin 6B ⇌ S-Adenosyl-homocysteine + H+ + Cobalt-precorrin 7 | cytosol | 2.1.1.-, 2.1.1.132 | bin18.fa_assembly.RAST.CDS.1423 and bin18.fa_assembly.RAST.CDS.1235 | -
rxn39860_c0: S-adenosyl-L-methionine:cobalt-precorrin-7 C5-methyltransferase | S-Adenosyl-L-methionine + Cobalt-precorrin 7 ⇌ S-Adenosyl-homocysteine + H+ + Cobalt-precorrin 8 | cytosol | 2.1.1.289 | bin18.fa_assembly.RAST.CDS.1423 and bin18.fa_assembly.RAST.CDS.1235 | -
rxn14270_c0: S-adenosyl-L-methionine:cobalt-factor-II C20-methyltransferase | S-Adenosyl-L-methionine + Cobalt-precorrin 2 ⇌ S-Adenosyl-homocysteine + H+ + Cobalt-factor III | cytosol | 2.1.1.151 | bin18.fa_assembly.RAST.CDS.1231 and bin18.fa_assembly.RAST.CDS.1231_mRNA | -
rxn04052_c0: precorrin-8X methylmutase | 2 H+ + Cobalt-precorrin 8 ⇌ Cobyrinate | cytosol | 5.4.1.2, 5.4.99.60 | bin18.fa_assembly.RAST.CDS.1268_mRNA and bin18.fa_assembly.RAST.CDS.1268 | -
rxn06979_c0: cobyrinate:L-glutamine amido-ligase (ADP-forming) | 2 H2O + 2 ATP + 2 L-Glutamine + Cobyrinate → 2 ADP + 2 Phosphate + 2 L-Glutamate + 2 H+ + Cob(II)yrinate diamide | cytosol | 6.3.5.11 | bin18.fa_assembly.RAST.CDS.1236_mRNA and bin18.fa_assembly.RAST.CDS.1236 and bin18.fa_assembly.RAST.CDS.1266 and bin18.fa_assembly.RAST.CDS.1266_mRNA | -
rxn03542_c0: hydrogenobyrinic-acid-a,c-diamide:cobalt cobalt-ligase (ADP-forming) | H2O + ATP + Co2+ + Hydrogenobyrinate diamide ⇌ ADP + Phosphate + 5 H+ + Cob(II)yrinate diamide | cytosol | 6.6.1.2 | bin18.fa_assembly.RAST.CDS.1347_mRNA and bin18.fa_assembly.RAST.CDS.1347 | -
rxn07589_c0: S-adenosyl-L-methionine:precorrin-7 C15-methyltransferase (C-12-decarboxylating) | S-Adenosyl-L-methionine + Cobalt-precorrin 7 → CO2 + S-Adenosyl-homocysteine + Cobalt-precorrin 8 | cytosol | 2.1.1.196 | bin18.fa_assembly.RAST.CDS.1423 and bin18.fa_assembly.RAST.CDS.1235 | -
rxn04050_c0: precorrin-6A reductase | NADPH + H+ + Cobalt-precorrin 6 ⇌ NADP + Cobalt-precorrin 6B | cytosol | 1.3.1.54 | bin18.fa_assembly.RAST.CDS.1235 | -
rxn07586_c0: cobalt-precorrin 5A acylhydrolase | H2O + Cobalt-precorrin 5 ⇌ Acetaldehyde + Cobalt-precorrin 5B | cytosol | 3.7.1.12 | bin18.fa_assembly.RAST.CDS.1233_mRNA and bin18.fa_assembly.RAST.CDS.1233 | -
rxn00029_c0: 5-aminolevulinate hydro-lyase (adding 5-aminolevulinate and cyclizing; porphobilinogen-forming) | 2 5-Aminolevulinate → 2 H2O + H+ + Porphobilinogen | cytosol | 4.2.1.24 | - | -
rxn00060_c0: porphobilinogen:(4-[2-carboxyethyl]-3-[carboxymethyl]pyrrol-2-yl)methyltransferase (hydrolysing) | 4 Porphobilinogen + H2O → Hydroxymethylbilane + 4 NH3 | cytosol | 2.5.1.61, 4.3.1.8 | - | -
rxn02264_c0: Hydroxymethylbilane hydro-lyase(cyclizing) | Hydroxymethylbilane → UroporphyrinogenIII + H2O | cytosol | 4.2.1.75 | - | -
rxn02287_c0: S-Adenosyl-L-methionine:uroporphyrin-III C-methyltransferase | 2 S-Adenosyl-L-methionine + UroporphyrinogenIII → 2 S-Adenosyl-homocysteine + H+ + Precorrin 2 | cytosol | 2.1.1.107 | - | -
rxn02774_c0: S-Adenosyl-L-methionine:uroporphyrin-III C-methyltransferase | Precorrin 2 + NAD → NADH + 2 H+ + Sirohydrochlorin | cytosol | 1.3.1.76 | - | -
rxn04045_c0: sirohydrochlorin cobalt-lyase | Co2+ + Sirohydrochlorin ⇌ 2 H+ + Cobalt-precorrin 2 | cytosol | 4.99.1.3 | bin18.fa_assembly.RAST.CDS.1630 and bin18.fa_assembly.RAST.CDS.1630_mRNA | -
rxn02056_c0: S-Adenosyl-L-methionine:uroporphyrin-III C-methyltransferase | Sirohydrochlorin + Fe2+ → 2 H+ + Siroheme | cytosol | 4.99.1.4 | - | -
rxn02288_c0: Uroporphyrinogen-III carboxy-lyase | 4 H+ + UroporphyrinogenIII → 4 CO2 + CoproporphyrinogenIII | cytosol | 4.1.1.37 | - | -
rxn02303_c0: Coproporphyrinogen:oxygen oxidoreductase(decarboxylating) | CoproporphyrinogenIII + O2 + 2 H+ → 2 H2O + 2 CO2 + ProtoporphyrinogenIX | cytosol | 1.3.3.3 | - | -
rxn00224_c0: protoheme ferro-lyase (protoporphyrin-forming) | Protoporphyrin + Fe2+ → Heme + 2 H+ | cytosol | 4.99.1.1 | - | -

Genes: bin18.fa_assembly.RAST.CDS.1232, bin18.fa_assembly.RAST.CDS.1232_mRNA, bin18.fa_assembly.RAST.CDS.1228_mRNA, bin18.fa_assembly.RAST.CDS.1228, bin18.fa_assembly.RAST.CDS.241, bin18.fa_assembly.RAST.CDS.1229_mRNA, bin18.fa_assembly.RAST.CDS.1229, bin18.fa_assembly.RAST.CDS.1267_mRNA, bin18.fa_assembly.RAST.CDS.1267, bin18.fa_assembly.RAST.CDS.1268_mRNA, bin18.fa_assembly.RAST.CDS.1268, bin18.fa_assembly.RAST.CDS.245, bin18.fa_assembly.RAST.CDS.1233_mRNA, bin18.fa_assembly.RAST.CDS.1233, bin18.fa_assembly.RAST.CDS.1630, bin18.fa_assembly.RAST.CDS.1630_mRNA, bin18.fa_assembly.RAST.CDS.1230, bin18.fa_assembly.RAST.CDS.1230_mRNA, bin18.fa_assembly.RAST.CDS.1236_mRNA, bin18.fa_assembly.RAST.CDS.1236, bin18.fa_assembly.RAST.CDS.1266, bin18.fa_assembly.RAST.CDS.1266_mRNA, bin18.fa_assembly.RAST.CDS.252, bin18.fa_assembly.RAST.CDS.252_mRNA, bin18.fa_assembly.RAST.CDS.1234_mRNA, bin18.fa_assembly.RAST.CDS.1234, bin18.fa_assembly.RAST.CDS.1423, bin18.fa_assembly.RAST.CDS.1235, bin18.fa_assembly.RAST.CDS.1347_mRNA, bin18.fa_assembly.RAST.CDS.1347, bin18.fa_assembly.RAST.CDS.1231, bin18.fa_assembly.RAST.CDS.1231_mRNA